model (SysBioChalmers/EnzymeConstrained_humanModels): Heparan sulfate degradation
Organism: Homo sapiens
29 reactions and 11 genes.

1. HMR_7225, EC 3.2.1.166
   H2O + heparan sulfate proteoglycan → [protein]-L-serine + heparan sulfate, free chain  (lysosome)
   Genes: HPSE

2. HMR_7226, EC 3.1.6.14
   H2O + heparan sulfate, free chain → H+ + heparan sulfate, degradation product 1 + sulfate  (lysosome)
   Genes: GNS

3. HMR_7227, EC 3.10.1.1
   H2O + heparan sulfate, degradation product 1 → H+ + heparan sulfate, degradation product 2 + sulfate  (lysosome)
   Genes: SGSH

4. HMR_7228, EC 2.3.1.78
   acetyl-CoA [cytosol] + heparan sulfate, degradation product 2 [lysosome] → CoA [cytosol] + heparan sulfate, degradation product 3 [lysosome]
   Genes: HGSNAT

5. HMR_7229, EC 3.2.1.50
   H2O + heparan sulfate, degradation product 3 → heparan sulfate, degradation product 4 + N-acetylglucosamine  (lysosome)
   Genes: NAGLU

6. HMR_7230, EC 3.2.1.76
   H2O + heparan sulfate, degradation product 4 → heparan sulfate, degradation product 5 + L-iduronic acid  (lysosome)
   Genes: IDUA

7. HMR_7231, EC 3.1.6.14
   H2O + heparan sulfate, degradation product 5 → H+ + heparan sulfate, degradation product 6 + sulfate  (lysosome)
   Genes: GNS

8. HMR_7232, EC 3.10.1.1
   H2O + heparan sulfate, degradation product 6 → H+ + heparan sulfate, degradation product 7 + sulfate  (lysosome)
   Genes: SGSH

9. HMR_7233, EC 2.3.1.78
   acetyl-CoA [cytosol] + heparan sulfate, degradation product 7 [lysosome] → CoA [cytosol] + heparan sulfate, degradation product 8 [lysosome]
   Genes: HGSNAT

10. HMR_7234, EC 3.2.1.50
   H2O + heparan sulfate, degradation product 8 → heparan sulfate, degradation product 9 + N-acetylglucosamine  (lysosome)
   Genes: NAGLU

11. HMR_7235, EC 3.2.1.31
   H2O + heparan sulfate, degradation product 9 → glucuronate + heparan sulfate, degradation product 10  (lysosome)
   Genes: GUSB

12. HMR_7236
   H2O + heparan sulfate, degradation product 10 → H+ + heparan sulfate, degradation product 11 + sulfate  (lysosome)

13. HMR_7237, EC 3.1.6.14
   H2O + heparan sulfate, degradation product 11 → H+ + heparan sulfate, degradation product 12 + sulfate  (lysosome)
   Genes: GNS

14. HMR_7238, EC 3.10.1.1
   H2O + heparan sulfate, degradation product 12 → H+ + heparan sulfate, degradation product 13 + sulfate  (lysosome)
   Genes: SGSH

15. HMR_7239, EC 2.3.1.78
   acetyl-CoA [cytosol] + heparan sulfate, degradation product 13 [lysosome] → CoA [cytosol] + heparan sulfate, degradation product 14 [lysosome]
   Genes: HGSNAT

16. HMR_7240, EC 3.2.1.50
   H2O + heparan sulfate, degradation product 14 → heparan sulfate, degradation product 15 + N-acetylglucosamine  (lysosome)
   Genes: NAGLU

17. HMR_7241, EC 3.1.6.13
   H2O + heparan sulfate, degradation product 15 → H+ + heparan sulfate, degradation product 16 + sulfate  (lysosome)
   Genes: IDS

18. HMR_7242, EC 3.2.1.76
   H2O + heparan sulfate, degradation product 16 → heparan sulfate, degradation product 17 + L-iduronic acid  (lysosome)
   Genes: IDUA

19. HMR_7243
   H2O + heparan sulfate, degradation product 17 → H+ + heparan sulfate, degradation product 18 + sulfate  (lysosome)

20. HMR_7244, EC 3.10.1.1
   H2O + heparan sulfate, degradation product 18 → H+ + heparan sulfate, degradation product 19 + sulfate  (lysosome)
   Genes: SGSH

21. HMR_7245, EC 2.3.1.78
   acetyl-CoA [cytosol] + heparan sulfate, degradation product 19 [lysosome] → CoA [cytosol] + heparan sulfate, degradation product 20 [lysosome]
   Genes: HGSNAT

22. HMR_7246, EC 3.2.1.50
   H2O + heparan sulfate, degradation product 20 → heparan sulfate, degradation product 21 + N-acetylglucosamine  (lysosome)
   Genes: NAGLU

23. HMR_7247, EC 3.1.6.13
   H2O + heparan sulfate, degradation product 21 → H+ + heparan sulfate, degradation product 22 + sulfate  (lysosome)
   Genes: IDS

24. HMR_7248, EC 3.2.1.76
   H2O + heparan sulfate, degradation product 22 → heparan sulfate, degradation product 23 + L-iduronic acid  (lysosome)
   Genes: IDUA

25. HMR_7249
   H2O + heparan sulfate, degradation product 23 → H+ + heparan sulfate, degradation product 24 + sulfate  (lysosome)

26. HMR_7250, EC 3.2.1.50
   H2O + heparan sulfate, degradation product 24 → heparan sulfate, degradation product 25 + N-acetylglucosamine  (lysosome)
   Genes: NAGLU

27. HMR_7571, EC 3.2.1.31
   H2O + hyaluronate → glucuronate + hyaluronan degradation product 1  (lysosome)
   Genes: GUSB

28. HMR_7572, EC 3.2.1.52
   H2O + hyaluronan degradation product 1 → hyaluronan biosynthesis, precursor 1 + N-acetylglucosamine  (lysosome)
   Genes: HEXB or HEXD or HEXA

29. HMR_7573
   2 H2O + hyaluronan biosynthesis, precursor 1 → glucuronate + N-acetylglucosamine  (lysosome)
   Genes: GUSB

Genes: HPSE, GNS, SGSH, HGSNAT, NAGLU, IDUA, GUSB, IDS, HEXB, HEXD, HEXA